L_acidophilus_NCFM (cumbof/muODE): PWY-6151-GS
Organism: an organism or community that the file does not name
4 reactions and 2 genes.

1. ATP:L-methionine S-adenosyltransferase (rxn00126_c0), EC 2.5.1.6
   H2O + ATP + L-Methionine => PPi + Phosphate + H+ + S-Adenosyl-L-methionine  (cytosol)
   Genes: NC_006814_3_1539

2. S-(5-deoxy-D-ribos-5-yl)-L-homocysteine homocysteine-lyase (rxn00955_c0), EC 4.4.1.21
   H2O + S-Ribosylhomocysteine <=> D-Ribose + Homocysteine  (cytosol)
   Genes: NC_006814_3_1027

3. S-ribosylhomocysteine lyase (rxn05958_c0), EC 4.4.1.21
   S-Ribosylhomocysteine <=> Homocysteine + 4-5-dihydroxy-2-3-pentanedione  (cytosol)
   Genes: NC_006814_3_1027

4. ATP:L-selenomethione S-adenosyltransferase (rxn03264_c0), EC 2.5.1.6
   H2O + ATP + Selenomethionine => PPi + Phosphate + H+ + Se-Adenosylselenomethionine  (cytosol)
   Genes: NC_006814_3_1539